5-methylbenzimidazolyl adenosylcobamide biosynthesis from adenosylcobinamide-GDP in an organism or community that the file does not name
Subsystem of 1_BLASTP (AuReMe/MeneVal), a genome-scale metabolic model of an organism or community that the file does not name. It holds 3 reactions and 5 genes.
The model file names no subsystems; reactions are grouped by the subsystem or pathway that their identifiers have in BiGG, VMH, KEGG or MetaCyc, so a group may be only a fragment of its pathway.

1. Nicotinate-nucleotide--dimethylbenzimidazole phosphoribosyltransferase (RXN-19306)
   β-nicotinate D-ribonucleotide + 5-methylbenzimidazole -> nicotinate + 5-methylbenzimidazole ribotide phosphate + H+  (cytosol)
   Genes: (c2477) or (c1396) or (c1395)

2. Cobalamin [5'-phosphate] synthase (RXN-19307)
   adenosylcobinamide-GDP + 5-methylbenzimidazole ribotide phosphate -> GMP + Coα-[α-(5-methylbenzimidazolyl)]-Coβ-adenosylcobamide 5'-phosphate + H+  (cytosol)
   Genes: c2478

3. Alpha-ribazole-5'-phosphate phosphatase (RXN-19324)
   Coα-[α-(5-methylbenzimidazolyl)]-Coβ-adenosylcobamide 5'-phosphate + H2O -> phosphate + Coα-[α-(5-methylbenzimidazolyl)]-Coβ-adenosylcobamide  (cytosol)
   Genes: c0729